Arginine and proline metabolism in Listeria monocytogenes
Subsystem of Listeria_monocytogenes_SLCC_2378 (opencobra/cobratoolbox), a genome-scale metabolic model of Listeria monocytogenes. It holds 24 reactions and 21 genes.

1. acetylornithine transaminase, EC 2.6.1.11
   N(2)-acetyl-L-ornithine + 2-Oxoglutarate <-> 2-acetamido-5-oxopentanoate + L-glutamate(1-)  (cytosol)
   Genes: 879088.6.peg.1610

2. glutamate 5-kinase, EC 2.7.2.11
   ATP + L-glutamate(1-) -> ADP + L-Glutamate 5-phosphate  (cytosol)
   Genes: 879088.6.peg.1280

3. Glutamate-5-semialdehyde dehydrogenase, reversible
   L-Glutamate 5-phosphate + H+ + NADPH <-> L-Glutamate 5-semialdehyde + NADP+ + phosphate  (cytosol)
   Genes: 879088.6.peg.1279

4. ornithine transacetylase, EC 2.3.1.35
   N(2)-acetyl-L-ornithine + L-glutamate(1-) <-> N-acetyl-L-glutamate(2-) + Ornithine  (cytosol)
   Genes: 879088.6.peg.1612 or 879088.6.peg.1641 or 879088.6.peg.288

5. acetylglutamate kinase, EC 2.7.2.8
   N-acetyl-L-glutamate(2-) + ATP -> N-acetyl-L-gamma-glutamyl phosphate(3-) + ADP  (cytosol)
   Genes: 879088.6.peg.1611

6. Adenosylmethionine decarboxylase
   S-Adenosyl-L-methionine + H+ <-> S-Adenosylmethioninamine + CO2  (cytosol)

7. amidase, EC 3.5.1.4
   4-Guanidinobutanamide + H2O -> 4-Guanidinobutanoate + Ammonium  (cytosol)
   Genes: 879088.6.peg.306

8. amidase, EC 3.5.1.11, 3.5.1.4
   H2O + 2-Phenylacetamide -> Ammonium + phenylacetate  (cytosol)
   Genes: 879088.6.peg.306

9. amidase, EC 3.5.1.4
   Acetamide + H2O -> acetate + Ammonium  (cytosol)
   Genes: 879088.6.peg.306

10. amidase, EC 3.5.1.4
   Acrylamide + H2O -> acrylate + Ammonium  (cytosol)
   Genes: 879088.6.peg.306

11. Arginine deiminase
   L-argininium(1+) + H2O -> L-citrulline + Ammonium  (cytosol)
   Genes: 879088.6.peg.53

12. arginine decarboxylase, EC 4.1.1.19
   L-argininium(1+) + H+ -> agmatinium(2+) + CO2  (cytosol)
   Genes: 879088.6.peg.2708

13. Agmantine deiminase
   agmatinium(2+) + H2O -> N-Carbamoylputrescine + Ammonium  (cytosol)
   Genes: 879088.6.peg.48 or 879088.6.peg.50

14. agmatinase, EC 3.5.3.11
   agmatinium(2+) + H2O -> Putrescine + Urea  (cytosol)

15. Carbamate kinase
   ATP + CO2 + Ammonium -> ADP + Carbamoyl phosphate + 2 H+  (cytosol)
   Genes: 879088.6.peg.49

16. N-acetylornithine carbamoyltransferase
   N(2)-acetyl-L-ornithine + Carbamoyl phosphate -> N-Acetyl-L-citrulline + phosphate  (cytosol)
   Genes: 879088.6.peg.1609

17. L-Erythro-4-Hydroxyglutamate:2-Oxoglutarate Aminotransferase, EC 2.6.1.23
   2-Oxoglutarate + erythro-4-hydroxy-L-glutamate(1-) -> 4-hydroxy-2-oxoglutarate(2-) + L-glutamate(1-)  (cytosol)
   Genes: 879088.6.peg.1922 or 879088.6.peg.2377 or 879088.6.peg.2322

18. L-hydroxyproline oxidase (NAD), reversible
   L-1-Pyrroline-3-hydroxy-5-carboxylate + 2 H+ + NADH <-> trans-4-hydroxy-L-proline + NAD+  (cytosol)
   Genes: 879088.6.peg.1408

19. L-hydroxyproline oxidase (NADP), reversible
   L-1-Pyrroline-3-hydroxy-5-carboxylate + 2 H+ + NADPH <-> trans-4-hydroxy-L-proline + NADP+  (cytosol)
   Genes: 879088.6.peg.1408

20. methylthioadenosine nucleosidase, EC 3.2.2.16, 3.2.2.9
   5-Methylthioadenosine + H2O -> 5-Methylthio-D-ribose + Adenine  (cytosol)
   Genes: 879088.6.peg.1516 and 879088.6.peg.1516

21. L-ProlineNADP+ 5-oxidoreductase
   NADP+ + L-proline <-> 1-Pyrroline-5-carboxylate + 2 H+ + NADPH  (cytosol)
   Genes: 879088.6.peg.1408 or 879088.6.peg.411

22. L-ProlineNAD+ 5-Oxidoreductase, EC 1.5.1.2, 1.5.99.8
   NAD+ + L-proline -> 1-Pyrroline-5-carboxylate + 2 H+ + NADH  (cytosol)
   Genes: 879088.6.peg.1408 or 879088.6.peg.411

23. Spermidine acetyltransferase, EC 2.3.1.57
   Acetyl-CoA + Spermidine -> N(1)-acetylspermidinium(2+) + CoA + H+  (cytosol)
   Genes: 879088.6.peg.9

24. Spermidine acetyltransferase (N8), EC 2.3.1.57, 2.6.1.29
   Acetyl-CoA + Spermidine -> CoA + H+ + N(8)-acetylspermidinium(2+)  (cytosol)
   Genes: 879088.6.peg.9